A KEGG organism pathway
Organism: Lacticaseibacillus paracasei Zhang (Prokaryotes > Bacteria > Bacilli > Lacticaseibacillus) (part 3 of 5)
Genes are placed on KEGG's reference pathway by orthology. The organism may not use every step.

Further reactions:
* Pyruvate <=> (S)-2-Acetolactate. (S)-2-Acetolactate + CO2 <=> 2 Pyruvate (R00226, EC 2.2.1.6). Catalysed by acetolactate synthase I/II/III large subunit: LCAZH_1837.
* 3-Methyl-2-oxobutanoic acid <=> L-Valine. L-Valine + 2-Oxoglutarate <=> 3-Methyl-2-oxobutanoic acid + L-Glutamate (R01214, EC 2.6.1.42). Catalysed by branched-chain amino acid aminotransferase: LCAZH_1980.
* 2-Oxobutanoate <=> (S)-2-Aceto-2-hydroxybutanoate. Pyruvate + 2-Oxobutanoate <=> (S)-2-Aceto-2-hydroxybutanoate + CO2 (R08648, EC 2.2.1.6). Catalysed by acetolactate synthase I/II/III large subunit: LCAZH_1837.
* (S)-3-Methyl-2-oxopentanoic acid <=> L-Isoleucine. L-Isoleucine + 2-Oxoglutarate <=> (S)-3-Methyl-2-oxopentanoic acid + L-Glutamate (R02199, EC 2.6.1.42). Catalysed by branched-chain amino acid aminotransferase: LCAZH_1980.
* 5-Oxopentanoate <=> Glutarate. 5-Oxopentanoate + NAD+ + H2O <=> Glutarate + NADH + H+ (R02401, EC 1.2.1.20). Catalysed by succinate-semialdehyde dehydrogenase / glutarate-semialdehyde dehydrogenase: LCAZH_2249.
* L-2-Aminoadipate <=> 2-Oxoadipate. L-2-Aminoadipate + 2-Oxoglutarate <=> 2-Oxoadipate + L-Glutamate (R01939, EC 2.6.1.39). Catalysed by 2-aminoadipate transaminase: LCAZH_2617.
* D-Glycerate <=> 2-Phospho-D-glycerate. D-Glycerate + ATP <=> 2-Phospho-D-glycerate + ADP (R08572, EC 2.7.1.165). Catalysed by glycerate 2-kinase: LCAZH_0392.
* L-Glutamate <=> L-Glutamyl-tRNA(Glu). tRNA(Glu) + L-Glutamate + ATP <=> L-Glutamyl-tRNA(Glu) + Diphosphate + AMP (R05578, EC 6.1.1.24). Catalysed by nondiscriminating glutamyl-tRNA synthetase: LCAZH_2285.
* Coproporphyrinogen III <=> Protoporphyrinogen IX. Coproporphyrinogen III + 2 S-Adenosyl-L-methionine <=> Protoporphyrinogen IX + 2 CO2 + 2 L-Methionine + 2 5'-Deoxyadenosine (R06895, EC 1.3.98.3). Catalysed by oxygen-independent coproporphyrinogen III oxidase: LCAZH_1555.
* Protoporphyrin <=> Heme. Protoporphyrin + Fe2+ <=> Heme + 2 H+ (R00310, EC 4.98.1.1). Catalysed by protoporphyrin/coproporphyrin ferrochelatase: LCAZH_1925.
* 2-Phosphoglycolate <=> Glycolate. 2-Phosphoglycolate + H2O <=> Glycolate + Orthophosphate (R01334, EC 3.1.3.18). Catalysed by phosphoglycolate phosphatase: LCAZH_0697.
* Glycolate + Oxygen <=> Glyoxylate + Hydrogen peroxide (R00475, EC 1.1.3.15). Catalysed by glycolate dehydrogenase FAD-linked subunit: LCAZH_2281.
* Glyoxylate + L-Glutamate <=> 2-Oxoglutarate + Glycine. Glycine + 2-Oxoglutarate <=> Glyoxylate + L-Glutamate (R00372, EC 2.6.1.-). Catalysed by 2-aminoadipate transaminase: LCAZH_2617.
* Glyoxylate <=> Glycine. L-Alanine + Glyoxylate <=> Pyruvate + Glycine (R00369, EC 2.6.1.-). Catalysed by 2-aminoadipate transaminase: LCAZH_2617.
* Glycine <=> Ammonia. Glycine + Tetrahydrofolate + NAD+ <=> 5,10-Methylenetetrahydrofolate + Ammonia + CO2 + NADH + H+ (R01221, EC 1.4.1.27). Catalysed by dihydrolipoyl dehydrogenase: LCAZH_1302, LCAZH_1434.
* Uridine <=> alpha-D-Ribose 1-phosphate. Uridine + Orthophosphate <=> Uracil + alpha-D-Ribose 1-phosphate (R01876, EC 2.4.2.2). Catalysed by pyrimidine-nucleoside phosphorylase: LCAZH_2172.
* D-Ribulose 1-phosphate <=> Glycerone phosphate. D-Ribulose 1-phosphate <=> Glycerone phosphate + Glycolaldehyde (R12696, EC 4.1.2.17). Catalysed by L-fuculose-phosphate aldolase: LCAZH_2645.
* Riboflavin <=> FMN. ATP + Riboflavin <=> ADP + FMN (R00549, EC 2.7.1.26). Catalysed by riboflavin kinase / FMN adenylyltransferase: LCAZH_1556.
* FMN <=> FAD. ATP + FMN <=> Diphosphate + FAD (R00161, EC 2.7.7.2). Catalysed by riboflavin kinase / FMN adenylyltransferase: LCAZH_1556.
* Adenylyl-[sulfur-carrier protein] <=> Thiocarboxy-[sulfur-carrier protein]. [Enzyme]-S-sulfanylcysteine + Adenylyl-[sulfur-carrier protein] + Reduced acceptor <=> AMP + Thiocarboxy-[sulfur-carrier protein] + [Enzyme]-cysteine + Acceptor (R07461, EC 2.8.1.4). Catalysed by tRNA uracil 4-sulfurtransferase: LCAZH_1238.
* 4-Amino-5-hydroxymethyl-2-methylpyrimidine diphosphate + 2-(2-Carboxy-4-methylthiazol-5-yl)ethyl phosphate <=> Thiamin monophosphate. 4-Amino-5-hydroxymethyl-2-methylpyrimidine diphosphate + 2-(2-Carboxy-4-methylthiazol-5-yl)ethyl phosphate <=> Thiamin monophosphate + Diphosphate + CO2 (R10712, EC 2.5.1.3). Catalysed by thiamine-phosphate pyrophosphorylase: LCAZH_0348.
* 1,4-Dihydroxy-2-naphthoate + all-trans-Polyprenyl diphosphate <=> Demethylmenaquinol. all-trans-Polyprenyl diphosphate + 1,4-Dihydroxy-2-naphthoate <=> Demethylmenaquinol + Diphosphate + CO2 (R10757, EC 2.5.1.74). Catalysed by 1,4-dihydroxy-2-naphthoate polyprenyltransferase: LCAZH_2130, LCAZH_2265.
* Xylitol <=> D-Xylulose. Xylitol + NAD+ <=> D-Xylulose + NADH + H+ (R01896, EC 1.1.1.14). Catalysed by L-iditol 2-dehydrogenase: LCAZH_2767.
* D-Xylulose <=> D-Xylulose 5-phosphate. ATP + D-Xylulose <=> ADP + D-Xylulose 5-phosphate (R01639, EC 2.7.1.17). Catalysed by xylulokinase: LCAZH_0190.
* N-Succinyl-LL-2,6-diaminoheptanedioate <=> LL-2,6-Diaminoheptanedioate. N-Succinyl-LL-2,6-diaminoheptanedioate + H2O <=> Succinate + LL-2,6-Diaminoheptanedioate (R02734, EC 3.5.1.18). Catalysed by succinyl-diaminopimelate desuccinylase: LCAZH_1164, LCAZH_1783.
* Cob(II)yrinate a,c diamide <=> Adenosyl cobyrinate a,c diamide. 2 ATP + 2 Cob(II)yrinate a,c diamide + [Reduced NADPH---hemoprotein reductase] <=> 2 Triphosphate + 2 Adenosyl cobyrinate a,c diamide + [Oxidized NADPH---hemoprotein reductase] (R12184, EC 2.5.1.17). Catalysed by cob(I)alamin adenosyltransferase: LCAZH_2255.
* Coproporphyrin III <=> Fe-coproporphyrin III. Fe-coproporphyrin III + 2 H+ <=> Coproporphyrin III + Fe2+ (R11329, EC 4.99.1.9). Catalysed by protoporphyrin/coproporphyrin ferrochelatase: LCAZH_1925.
* Nicotinate D-ribonucleotide <=> Deamino-NAD+. ATP + Nicotinate D-ribonucleotide <=> Diphosphate + Deamino-NAD+ (R03005, EC 2.7.7.18). Catalysed by nicotinate-nucleotide adenylyltransferase: LCAZH_1677.
* Deamino-NAD+ <=> NAD+. ATP + Deamino-NAD+ + Ammonia <=> AMP + Diphosphate + NAD+ (R00189, EC 6.3.1.5). Catalysed by NAD+ synthase: LCAZH_1794.
* L-Leucine <=> 4-Methyl-2-oxopentanoate. L-Leucine + 2-Oxoglutarate <=> 4-Methyl-2-oxopentanoate + L-Glutamate (R01090, EC 2.6.1.42). Catalysed by branched-chain amino acid aminotransferase: LCAZH_1980.
* 4-Methyl-2-oxopentanoate + Thiamin diphosphate <=> 3-Methyl-1-hydroxybutyl-ThPP + CO2 (R07601, EC 1.2.4.4). Catalysed by 2-oxoisovalerate dehydrogenase E1 component subunit alpha: LCAZH_1433; 2-oxoisovalerate dehydrogenase E1 component subunit beta: LCAZH_1432.
* 3-Methyl-1-hydroxybutyl-ThPP + Enzyme N6-(lipoyl)lysine <=> [Dihydrolipoyllysine-residue (2-methylpropanoyl)transferase] S-(3-methylbutanoyl)dihydrolipoyllysine + Thiamin diphosphate (R07602, EC 1.2.4.4). Catalysed by 2-oxoisovalerate dehydrogenase E1 component subunit alpha: LCAZH_1433; 2-oxoisovalerate dehydrogenase E1 component subunit beta: LCAZH_1432.
* [Dihydrolipoyllysine-residue (2-methylpropanoyl)transferase] S-(3-methylbutanoyl)dihydrolipoyllysine <=> 3-Methylbutanoyl-CoA + Enzyme N6-(dihydrolipoyl)lysine. 3-Methylbutanoyl-CoA + Enzyme N6-(dihydrolipoyl)lysine <=> CoA + [Dihydrolipoyllysine-residue (2-methylpropanoyl)transferase] S-(3-methylbutanoyl)dihydrolipoyllysine (R04097, EC 2.3.1.168). Catalysed by 2-oxoisovalerate dehydrogenase E2 component (dihydrolipoyl transacylase): LCAZH_1431.
* Enzyme N6-(dihydrolipoyl)lysine <=> Enzyme N6-(lipoyl)lysine. Enzyme N6-(dihydrolipoyl)lysine + NAD+ <=> Enzyme N6-(lipoyl)lysine + NADH + H+ (R07618, EC 1.8.1.4). Catalysed by dihydrolipoyl dehydrogenase: LCAZH_1302, LCAZH_1434.
* D-Fructose 6-phosphate <=> D-Mannose 6-phosphate. D-Mannose 6-phosphate <=> D-Fructose 6-phosphate (R00772, EC 5.3.1.8). Catalysed by mannose-6-phosphate isomerase: LCAZH_0312.
* 4-(Cytidine 5'-diphospho)-2-C-methyl-D-erythritol <=> 2-Phospho-4-(cytidine 5'-diphospho)-2-C-methyl-D-erythritol. 4-(Cytidine 5'-diphospho)-2-C-methyl-D-erythritol + ATP <=> 2-Phospho-4-(cytidine 5'-diphospho)-2-C-methyl-D-erythritol + ADP (R05634, EC 2.7.1.148). Catalysed by 4-diphosphocytidyl-2-C-methyl-D-erythritol kinase: LCAZH_2556.
* Anthraniloyl-CoA <=> 2-Methylquinolin-4-ol. Anthraniloyl-CoA + 2 Malonyl-CoA <=> 2-Methylquinolin-4-ol + 3 CO2 + 3 CoA (R12049, EC 2.3.1.-). Catalysed by acyl carrier protein: LCAZH_1602, LCAZH_2077.
* Indoleglycerol phosphate <=> Indole. Indoleglycerol phosphate <=> Indole + D-Glyceraldehyde 3-phosphate (R02340, EC 4.2.1.20). Catalysed by tryptophan synthase alpha chain: LCAZH_0084; tryptophan synthase beta chain: LCAZH_0085.
* 2-Dehydropantoate <=> (R)-Pantoate. (R)-Pantoate + NADP+ <=> 2-Dehydropantoate + NADPH + H+ (R02472, EC 1.1.1.169). Catalysed by 2-dehydropantoate 2-reductase: LCAZH_1430.
* 5,10-Methylenetetrahydrofolate <=> 5-Methyltetrahydrofolate. 5-Methyltetrahydrofolate + NAD+ <=> 5,10-Methylenetetrahydrofolate + NADH + H+ (R07168, EC 1.5.1.54). Catalysed by methylenetetrahydrofolate reductase (NADH): LCAZH_0537.
* D-Galactonate <=> 2-Dehydro-3-deoxy-D-galactonate. D-Galactonate <=> 2-Dehydro-3-deoxy-D-galactonate + H2O (R03033, EC 4.2.1.6). Catalysed by galactonate dehydratase: LCAZH_2631.
* Adenosine <=> Inosine. Adenosine + H2O <=> Inosine + Ammonia (R01560, EC 3.5.4.4). Catalysed by adenosine deaminase: LCAZH_2173.
* Inosine <=> Hypoxanthine. Inosine + Orthophosphate <=> Hypoxanthine + alpha-D-Ribose 1-phosphate (R01863, EC 2.4.2.1). Catalysed by purine-nucleoside phosphorylase: LCAZH_0299.
* Thiamin monophosphate <=> Thiamine. Thiamin monophosphate + H2O <=> Thiamine + Orthophosphate (R02135, EC 3.1.3.100). Catalysed by ribosome biogenesis GTPase / thiamine phosphate phosphatase: LCAZH_1611.
* Thiamine <=> Thiamin diphosphate. ATP + Thiamine <=> AMP + Thiamin diphosphate (R00619, EC 2.7.6.2). Catalysed by thiamine pyrophosphokinase: LCAZH_1609.
* L-Threonine <=> 2-Oxobutanoate. L-Threonine <=> 2-Oxobutanoate + Ammonia (R00996, EC 4.3.1.19). Catalysed by threonine dehydratase: LCAZH_2143.
* (Gal)1 (GlcNAc)2 (S)1 <=> (Gal)1 (GlcNAc)1 (S)1. G13074 + H2O <=> G01391 + N-Acetyl-D-glucosamine (R07809, EC 3.2.1.52). Catalysed by hexosaminidase: LCAZH_0311.
* (Gal)1 (GlcNAc)2 (S)2 <=> (Gal)1 (GlcNAc)1 (S)1. G13073 + H2O <=> G01391 + N-Acetyl-D-glucosamine 6-sulfate (R07810, EC 3.2.1.52). Catalysed by hexosaminidase: LCAZH_0311.
* L-Tyrosine <=> 3-(4-Hydroxyphenyl)pyruvate. L-Tyrosine + 2-Oxoglutarate <=> 3-(4-Hydroxyphenyl)pyruvate + L-Glutamate (R00734, EC 2.6.1.9). Catalysed by histidinol-phosphate aminotransferase: LCAZH_1414, LCAZH_1424.
* 3-Oxopropanoate <=> Acetyl-CoA. 3-Oxopropanoate + CoA + NAD+ <=> Acetyl-CoA + CO2 + NADH + H+ (R00705, EC 1.2.1.18, 1.2.1.27). Catalysed by malonate-semialdehyde dehydrogenase (acetylating) / methylmalonate-semialdehyde dehydrogenase: LCAZH_0252.
* 3-Oxopropanoate <=> Acetyl-CoA. 3-Oxopropanoate + CoA + NADP+ <=> Acetyl-CoA + CO2 + NADPH + H+ (R00706, EC 1.2.1.18). Catalysed by malonate-semialdehyde dehydrogenase (acetylating) / methylmalonate-semialdehyde dehydrogenase: LCAZH_0252.
* L-Serine <=> Pyruvate. L-Serine <=> Pyruvate + Ammonia (R00220, EC 4.3.1.17, 4.3.1.19). Catalysed by L-serine dehydratase: LCAZH_1187, LCAZH_1188; threonine dehydratase: LCAZH_2143.
* L-Glutamate + L-Cysteine <=> gamma-L-Glutamyl-L-cysteine. ATP + L-Glutamate + L-Cysteine <=> ADP + Orthophosphate + gamma-L-Glutamyl-L-cysteine (R00894, EC 6.3.2.2). Catalysed by glutamate---cysteine ligase: LCAZH_1184.
* 1D-myo-Inositol 3-phosphate <=> myo-Inositol. 1D-myo-Inositol 3-phosphate + H2O <=> myo-Inositol + Orthophosphate (R01187, EC 3.1.3.25). Catalysed by myo-inositol-1(or 4)-monophosphatase: LCAZH_1305.
* D-Ribulose 5-phosphate <=> D-Arabinose 5-phosphate. D-Arabinose 5-phosphate <=> D-Ribulose 5-phosphate (R01530, EC 5.3.1.13). Catalysed by arabinose-5-phosphate isomerase: LCAZH_2709.
* Dihydrolipoylprotein <=> Lipoylprotein. Dihydrolipoylprotein + NAD+ <=> Lipoylprotein + NADH + H+ (R03815, EC 1.8.1.4). Catalysed by dihydrolipoyl dehydrogenase: LCAZH_1302, LCAZH_1434.
* 2-Oxo-2,3-dihydrofuran-5-acetate <=> 3-Oxoadipate. 2-Oxo-2,3-dihydrofuran-5-acetate + H2O <=> 3-Oxoadipate (R02991, EC 3.1.1.24). Catalysed by 3-oxoadipate enol-lactonase: LCAZH_0386.
* 1-Acyl-sn-glycerol 3-phosphate <=> Phosphatidate. Phosphatidate + CoA <=> 1-Acyl-sn-glycerol 3-phosphate + Acyl-CoA (R02241, EC 2.3.1.51). Catalysed by 1-acyl-sn-glycerol-3-phosphate acyltransferase: LCAZH_1577.
* (S)-1-Pyrroline-5-carboxylate <=> L-Proline. L-Proline + NAD+ <=> (S)-1-Pyrroline-5-carboxylate + NADH + H+ (R01248, EC 1.5.1.2). Catalysed by pyrroline-5-carboxylate reductase: LCAZH_1800.
* Chorismate <=> Prephenate (R01715, EC 5.4.99.5). Catalysed by chorismate mutase: LCAZH_1024.
* Phenylpyruvate <=> L-Phenylalanine. L-Phenylalanine + 2-Oxoglutarate <=> Phenylpyruvate + L-Glutamate (R00694, EC 2.6.1.9). Catalysed by histidinol-phosphate aminotransferase: LCAZH_1414, LCAZH_1424.
* Succinate semialdehyde <=> Succinate. Succinate semialdehyde + NAD+ + H2O <=> Succinate + NADH + H+ (R00713, EC 1.2.1.16). Catalysed by succinate-semialdehyde dehydrogenase / glutarate-semialdehyde dehydrogenase: LCAZH_2249.
* Succinate semialdehyde <=> Succinate. Succinate semialdehyde + NADP+ + H2O <=> Succinate + NADPH + H+ (R00714, EC 1.2.1.16, 1.2.1.79). Catalysed by succinate-semialdehyde dehydrogenase / glutarate-semialdehyde dehydrogenase: LCAZH_2249.
* alpha-D-Glucose 6-phosphate <=> D-Glucose 1-phosphate. D-Glucose 1-phosphate <=> alpha-D-Glucose 6-phosphate (R00959, EC 5.4.2.2). Catalysed by phosphoglucomutase: LCAZH_0892.
* Phosphatidate <=> CDP-diacylglycerol. CTP + Phosphatidate <=> Diphosphate + CDP-diacylglycerol (R01799, EC 2.7.7.41). Catalysed by phosphatidate cytidylyltransferase: LCAZH_1568.
* Dihydrolipoylprotein <=> Enzyme N6-(dihydrolipoyl)lysine. Dihydrolipoylprotein + Lipoyl-carrier protein E2 <=> Glycine cleavage system H + Enzyme N6-(dihydrolipoyl)lysine (R12432, EC 2.3.1.204). Catalysed by lipoyl-[GcvH]:protein N-lipoyltransferase: LCAZH_2540.
* L-Ornithine <=> Putrescine. L-Ornithine <=> Putrescine + CO2 (R00670, EC 4.1.1.17). Catalysed by ornithine decarboxylase: LCAZH_1644.
* UDP-N-acetyl-alpha-D-glucosamine <=> UDP-N-acetyl-D-mannosamine (R00420, EC 5.1.3.14). Catalysed by UDP-N-acetylglucosamine 2-epimerase (non-hydrolysing): LCAZH_1951.
* D-Ribose 5-phosphate <=> 5-Phospho-alpha-D-ribose 1-diphosphate. ATP + D-Ribose 5-phosphate <=> AMP + 5-Phospho-alpha-D-ribose 1-diphosphate (R01049, EC 2.7.6.1). Catalysed by ribose-phosphate pyrophosphokinase: LCAZH_2549, LCAZH_2889.
* 2-Oxoadipate <=> Glutaryl-CoA. 2-Oxoadipate + CoA + NAD+ <=> Glutaryl-CoA + CO2 + NADH + H+ (R01933, EC 1.2.1.-). Catalysed by dihydrolipoyl dehydrogenase: LCAZH_1302, LCAZH_1434.
* Malonyl-[acyl-carrier protein] + Hexadecanoyl-[acp] <=> 3-Oxostearoyl-[acp]. Hexadecanoyl-[acp] + Malonyl-[acyl-carrier protein] <=> 3-Oxostearoyl-[acp] + Acyl-carrier protein + CO2 (R07762, EC 2.3.1.179). Catalysed by 3-oxoacyl-[acyl-carrier-protein] synthase II: LCAZH_2073.
* 3-Oxostearoyl-[acp] <=> (3R)-3-Hydroxyoctadecanoyl-[acyl-carrier protein]. 3-Oxostearoyl-[acp] + NADPH + H+ <=> (3R)-3-Hydroxyoctadecanoyl-[acyl-carrier protein] + NADP+ (R07763, EC 1.1.1.100). Catalysed by 3-oxoacyl-[acyl-carrier protein] reductase: LCAZH_0861, LCAZH_2017, LCAZH_2074.
* (3R)-3-Hydroxyoctadecanoyl-[acyl-carrier protein] <=> (2E)-Octadecenoyl-[acp]. (3R)-3-Hydroxyoctadecanoyl-[acyl-carrier protein] <=> (2E)-Octadecenoyl-[acp] + H2O (R07764, EC 2.3.1.-, 4.2.1.-). Catalysed by 3-hydroxyacyl-[acyl-carrier-protein] dehydratase: LCAZH_2071, LCAZH_2080.
* (2E)-Octadecenoyl-[acp] <=> Octadecanoyl-[acyl-carrier protein]. (2E)-Octadecenoyl-[acp] + NADH + H+ <=> Octadecanoyl-[acyl-carrier protein] + NAD+ (R07765, EC 1.3.1.9). Catalysed by enoyl-[acyl-carrier protein] reductase II: LCAZH_2076.
* Octanoic acid <=> [Lipoyl-carrier protein E2]-N6-octanoyl-L-lysine. ATP + Octanoic acid + Lipoyl-carrier protein E2 <=> [Lipoyl-carrier protein E2]-N6-octanoyl-L-lysine + AMP + Diphosphate (R12429, EC 6.3.1.20). Catalysed by lipoate---protein ligase: LCAZH_1463.
* CoA <=> Acyl-carrier protein. CoA + Apo-[acyl-carrier protein] <=> Adenosine 3',5'-bisphosphate + Acyl-carrier protein (R01625, EC 2.7.8.7). Catalysed by holo-[acyl-carrier protein] synthase: LCAZH_2524.
* Propanoyl-CoA <=> Propanoyl phosphate. Propanoyl-CoA + Orthophosphate <=> Propanoyl phosphate + CoA (R00921, EC 2.3.1.8). Catalysed by phosphate acetyltransferase: LCAZH_0944.
* Propanoyl-CoA <=> Enzyme N6-(S-propyldihydrolipoyl)lysine. Propanoyl-CoA + Enzyme N6-(dihydrolipoyl)lysine <=> CoA + Enzyme N6-(S-propyldihydrolipoyl)lysine (R10998, EC 2.3.1.168). Catalysed by 2-oxoisovalerate dehydrogenase E2 component (dihydrolipoyl transacylase): LCAZH_1431.
* Fumarate <=> L-Aspartate. L-Aspartate <=> Fumarate + Ammonia (R00490, EC 4.3.1.1). Catalysed by aspartate ammonia-lyase: LCAZH_2873.
* L-Glutamate <=> L-Glutamine. L-Glutamine + H2O <=> L-Glutamate + Ammonia (R00256, EC 3.5.1.2, 6.3.5.5). Catalysed by carbamoyl-phosphate synthase large subunit: LCAZH_1441; carbamoyl-phosphate synthase small subunit: LCAZH_1442; phosphoribosylformylglycinamidine synthase subunit PurQ / glutaminase: LCAZH_1743.
* 2-Oxoglutarate <=> L-Glutamate. 2 L-Glutamate + NADP+ <=> L-Glutamine + 2-Oxoglutarate + NADPH + H+ (R00114, EC 1.4.1.13). Catalysed by glutamate synthase (NADPH) large chain: LCAZH_2519; glutamate synthase (NADPH) small chain: LCAZH_2518.
* Glyoxylate <=> Glycolate. Glycolate + Acceptor <=> Glyoxylate + Reduced acceptor (R00476, EC 1.1.99.14). Catalysed by glycolate dehydrogenase FAD-linked subunit: LCAZH_2281.
* Glycolaldehyde <=> Glycolate. Glycolaldehyde + NAD+ + H2O <=> Glycolate + NADH + H+ (R01333, EC 1.2.1.21). Catalysed by lactaldehyde dehydrogenase / glycolaldehyde dehydrogenase: LCAZH_2390.
* Pyridoxine <=> Pyridoxine phosphate. ATP + Pyridoxine <=> ADP + Pyridoxine phosphate (R01909, EC 2.7.1.35). Catalysed by pyridoxine kinase: LCAZH_0535.
* L-Aspartate <=> D-Aspartate (R00491, EC 5.1.1.13). Catalysed by aspartate racemase: LCAZH_0248.
* Methylglyoxal <=> Pyruvate. Methylglyoxal + NAD+ + H2O <=> Pyruvate + NADH + H+ (R00203, EC 1.2.1.22). Catalysed by lactaldehyde dehydrogenase / glycolaldehyde dehydrogenase: LCAZH_2390.
* Pyruvate <=> Acetyl phosphate. Pyruvate + Orthophosphate + Oxygen <=> Acetyl phosphate + Hydrogen peroxide + CO2 (R00207, EC 1.2.3.3). Catalysed by pyruvate oxidase: LCAZH_0465, LCAZH_1774, LCAZH_2102.
* Acetyl phosphate <=> Acetate. Acetyl phosphate + H2O <=> Acetate + Orthophosphate (R00317, EC 3.6.1.7). Catalysed by acylphosphatase: LCAZH_1666.
* Pyruvate <=> Acetyl-CoA. Pyruvate + CoA + NAD+ <=> Acetyl-CoA + CO2 + NADH + H+ (R00209, EC 1.2.1.104). Catalysed by pyruvate dehydrogenase E1 component subunit alpha: LCAZH_1299; pyruvate dehydrogenase E1 component subunit beta: LCAZH_1300; dihydrolipoyl dehydrogenase: LCAZH_1302, LCAZH_1434; pyruvate dehydrogenase E2 component (dihydrolipoyllysine-residue acetyltransferase): LCAZH_1301.
* Pyruvate <=> Acetyl-CoA. Acetyl-CoA + Formate <=> CoA + Pyruvate (R00212, EC 2.3.1.54). Catalysed by formate C-acetyltransferase: LCAZH_1396.
* Pyruvate <=> (S)-Lactate. (S)-Lactate + NAD+ <=> Pyruvate + NADH + H+ (R00703, EC 1.1.1.27). Catalysed by L-lactate dehydrogenase: LCAZH_0554, LCAZH_2512, LCAZH_2572.
* Pyruvate <=> (R)-Lactate. (R)-Lactate + NAD+ <=> Pyruvate + NADH + H+ (R00704, EC 1.1.1.28). Catalysed by D-lactate dehydrogenase: LCAZH_0158, LCAZH_2116.
* Pyruvate <=> L-Cysteine. L-Cysteine + H2O <=> Hydrogen sulfide + Pyruvate + Ammonia (R00782, EC 4.4.1.13). Catalysed by cysteine-S-conjugate beta-lyase: LCAZH_0514; cysteine-S-conjugate beta-lyase: LCAZH_0330, LCAZH_0837.
* L-Cystine <=> Thiocysteine. L-Cystine + H2O <=> Pyruvate + Ammonia + Thiocysteine (R02408, EC 4.4.1.13). Catalysed by cysteine-S-conjugate beta-lyase: LCAZH_0514; cysteine-S-conjugate beta-lyase: LCAZH_0330, LCAZH_0837.
* D-Alanine <=> D-Alanyl-D-alanine. ATP + 2 D-Alanine <=> ADP + Orthophosphate + D-Alanyl-D-alanine (R01150, EC 6.3.2.4). Catalysed by D-alanine-D-alanine ligase: LCAZH_0156.
* D-Alanine <=> O-D-Alanyl-poly(ribitol phosphate). ATP + D-Alanine + Poly(ribitol phosphate) <=> AMP + Diphosphate + O-D-Alanyl-poly(ribitol phosphate) (R02718, EC 6.1.1.13). Catalysed by D-alanine--poly(phosphoribitol) ligase subunit 1: LCAZH_0737; D-alanine--poly(phosphoribitol) ligase subunit 2: LCAZH_0739.
* 3-Sulfino-L-alanine <=> Sulfur dioxide. 3-Sulfino-L-alanine <=> L-Alanine + Sulfur dioxide (R00863, EC 4.1.1.12). Catalysed by aspartate 4-decarboxylase: LCAZH_2752.
* L-Cysteine + [Enzyme]-cysteine <=> [Enzyme]-S-sulfanylcysteine. [Enzyme]-cysteine + L-Cysteine <=> [Enzyme]-S-sulfanylcysteine + L-Alanine (R07460, EC 2.8.1.7). Catalysed by cysteine desulfurase: LCAZH_1237, LCAZH_1281.
* Phosphoenolpyruvate <=> Pyruvate. Nucleoside triphosphate + Pyruvate <=> NDP + Phosphoenolpyruvate (R02320, EC 2.7.1.40). Catalysed by pyruvate kinase: LCAZH_1352.
* Oxaloacetate <=> Pyruvate. Oxaloacetate + 2 Sodium cation <=> Pyruvate + CO2 + 2 Sodium cation (R12212, EC 7.2.4.2). Catalysed by oxaloacetate decarboxylase (Na+ extruding) subunit alpha: LCAZH_1851; carboxybiotin decarboxylase: LCAZH_1858.
* 2-Oxoglutarate <=> Succinyl-CoA. 2-Oxoglutarate + CoA + NAD+ <=> Succinyl-CoA + CO2 + NADH + H+ (R08549, EC 1.2.1.105). Catalysed by dihydrolipoyl dehydrogenase: LCAZH_1302, LCAZH_1434.
* D-Glutamate <=> D-Glutamine. D-Glutamine + H2O <=> D-Glutamate + Ammonia (R01579, EC 3.5.1.2). Catalysed by phosphoribosylformylglycinamidine synthase subunit PurQ / glutaminase: LCAZH_1743.
* (S)-Malate <=> (S)-Lactate. (S)-Malate <=> (S)-Lactate + CO2 (R11074, EC 4.1.1.101). Catalysed by malolactic enzyme: LCAZH_0682.
* 2-Hydroxy-6-oxoocta-2,4,7-trienoate <=> 3-Vinylcatechol. 3-Vinylcatechol + Oxygen <=> 2-Hydroxy-6-oxoocta-2,4,7-trienoate (R05404, EC 1.13.11.2). Catalysed by catechol 2,3-dioxygenase: LCAZH_1139.
* (S)-3-Hydroxyisobutyrate <=> (S)-Methylmalonate semialdehyde. (S)-3-Hydroxyisobutyrate + NAD+ <=> (S)-Methylmalonate semialdehyde + NADH + H+ (R05066, EC 1.1.1.31). Catalysed by 3-hydroxyisobutyrate dehydrogenase: LCAZH_0269.
* (S)-Methylmalonate semialdehyde <=> Propanoyl-CoA. (S)-Methylmalonate semialdehyde + CoA + NAD+ <=> Propanoyl-CoA + CO2 + NADH + H+ (R00935, EC 1.2.1.27). Catalysed by malonate-semialdehyde dehydrogenase (acetylating) / methylmalonate-semialdehyde dehydrogenase: LCAZH_0252.
* 2-Methylpropanoyl-CoA <=> [Dihydrolipoyllysine-residue (2-methylpropanoyl)transferase] S-(2-methylpropanoyl)dihydrolipoyllysine. 2-Methylpropanoyl-CoA + Enzyme N6-(dihydrolipoyl)lysine <=> CoA + [Dihydrolipoyllysine-residue (2-methylpropanoyl)transferase] S-(2-methylpropanoyl)dihydrolipoyllysine (R02662, EC 2.3.1.168). Catalysed by 2-oxoisovalerate dehydrogenase E2 component (dihydrolipoyl transacylase): LCAZH_1431.
* 2-Phenylacetamide <=> Phenylacetic acid. 2-Phenylacetamide + H2O <=> Phenylacetic acid + Ammonia (R02540, EC 3.5.1.4). Catalysed by amidase: LCAZH_2253.
* Mandelonitrile <=> Prunasin. Prunasin + H2O <=> Mandelonitrile + D-Glucose (R02558, EC 3.2.1.21). Catalysed by beta-glucosidase: LCAZH_0636.
* Prunasin <=> Amygdalin. Prunasin + D-Glucose <=> Amygdalin + H2O (R02985, EC 3.2.1.21). Catalysed by beta-glucosidase: LCAZH_0636.
* Quercetin <=> Isoquercitrin. Isoquercitrin + H2O <=> Quercetin + beta-D-Glucose (R13065, EC 3.2.1.21). Catalysed by beta-glucosidase: LCAZH_0636.
* Glycerone phosphate <=> 2-Deoxy-5-keto-D-gluconic acid 6-phosphate. 2-Deoxy-5-keto-D-gluconic acid 6-phosphate <=> 3-Oxopropanoate + Glycerone phosphate (R05378, EC 4.1.2.29). Catalysed by 6-phospho-5-dehydro-2-deoxy-D-gluconate aldolase: LCAZH_0259, LCAZH_2762.
* 2-Deoxy-5-keto-D-gluconic acid 6-phosphate <=> 2-Deoxy-5-keto-D-gluconic acid. 2-Deoxy-5-keto-D-gluconic acid + ATP <=> 2-Deoxy-5-keto-D-gluconic acid 6-phosphate + ADP (R05661, EC 2.7.1.92). Catalysed by 5-dehydro-2-deoxygluconokinase: LCAZH_0254.
* GTP <=> Guanosine 3'-diphosphate 5'-triphosphate. ATP + GTP <=> AMP + Guanosine 3'-diphosphate 5'-triphosphate (R00429, EC 2.7.6.5). Catalysed by GTP diphosphokinase / guanosine-3',5'-bis(diphosphate) 3'-diphosphatase: LCAZH_1522; GTP pyrophosphokinase: LCAZH_0844.
* Guanosine 3'-diphosphate 5'-triphosphate <=> Guanosine 3',5'-bis(diphosphate). Guanosine 3'-diphosphate 5'-triphosphate + H2O <=> Guanosine 3',5'-bis(diphosphate) + Orthophosphate (R03409, EC 3.6.1.11, 3.6.1.40). Catalysed by exopolyphosphatase / guanosine-5'-triphosphate,3'-diphosphate pyrophosphatase: LCAZH_2581, LCAZH_2583.
* Guanosine 3',5'-bis(diphosphate) <=> GDP. Guanosine 3',5'-bis(diphosphate) + H2O <=> GDP + Diphosphate (R00336, EC 3.1.7.2). Catalysed by GTP diphosphokinase / guanosine-3',5'-bis(diphosphate) 3'-diphosphatase: LCAZH_1522.
* GDP <=> GTP. GTP + Pyruvate <=> GDP + Phosphoenolpyruvate (R00430, EC 2.7.1.40). Catalysed by pyruvate kinase: LCAZH_1352.
* Guanine <=> GMP. GMP + Diphosphate <=> Guanine + 5-Phospho-alpha-D-ribose 1-diphosphate (R01229, EC 2.4.2.22, 2.4.2.8). Catalysed by hypoxanthine phosphoribosyltransferase: LCAZH_2504; xanthine phosphoribosyltransferase: LCAZH_1097.
* Xanthine <=> Xanthosine 5'-phosphate. Xanthosine 5'-phosphate + Diphosphate <=> Xanthine + 5-Phospho-alpha-D-ribose 1-diphosphate (R02142, EC 2.4.2.22, 2.4.2.8). Catalysed by hypoxanthine phosphoribosyltransferase: LCAZH_2504; xanthine phosphoribosyltransferase: LCAZH_1097.
* Xanthosine <=> Xanthine. Xanthosine + Orthophosphate <=> Xanthine + alpha-D-Ribose 1-phosphate (R02297, EC 2.4.2.1). Catalysed by purine-nucleoside phosphorylase: LCAZH_0299.
* GTP <=> dGTP. dGTP + Thioredoxin disulfide + H2O <=> GTP + Thioredoxin (R02020, EC 1.17.4.2). Catalysed by ribonucleoside-triphosphate reductase (thioredoxin): LCAZH_2258.
* Deoxyguanosine <=> Guanine. Deoxyguanosine + Orthophosphate <=> Guanine + 2-Deoxy-D-ribose 1-phosphate (R01969, EC 2.4.2.1). Catalysed by purine-nucleoside phosphorylase: LCAZH_0299.
* GTP <=> dGTP. GTP + Formate <=> dGTP + CO2 + H2O (R11633, EC 1.1.98.6). Catalysed by ribonucleoside-triphosphate reductase (formate): LCAZH_0142.
* Dihydrofolate <=> Folate. Dihydrofolate + NAD+ <=> Folate + NADH + H+ (R02235, EC 1.5.1.3). Catalysed by dihydrofolate reductase: LCAZH_1375.
* Folate <=> Tetrahydrofolate. Tetrahydrofolate + 2 NAD+ <=> Folate + 2 NADH + 2 H+ (R00937, EC 1.5.1.3). Catalysed by dihydrofolate reductase: LCAZH_1375.
* Folinic acid <=> 5,10-Methenyltetrahydrofolate. ATP + Folinic acid + H+ <=> ADP + Orthophosphate + 5,10-Methenyltetrahydrofolate (R02301, EC 6.3.3.2). Catalysed by 5-formyltetrahydrofolate cyclo-ligase: LCAZH_0677.
* Tetrahydrofolate <=> 10-Formyltetrahydrofolate. L-Methionyl-tRNA + 10-Formyltetrahydrofolate <=> Tetrahydrofolate + N-Formylmethionyl-tRNA (R03940, EC 2.1.2.9). Catalysed by methionyl-tRNA formyltransferase: LCAZH_1615.
* Tetrahydrofolate <=> 5,10-Methenyltetrahydrofolate. 5'-Phosphoribosylglycinamide + 5,10-Methenyltetrahydrofolate + H2O <=> 5'-Phosphoribosyl-N-formylglycinamide + Tetrahydrofolate (R04326, EC 2.1.2.2). Catalysed by phosphoribosylglycinamide formyltransferase 1: LCAZH_1739.
* Folate <=> Tetrahydrofolate. Tetrahydrofolate + 2 NADP+ <=> Folate + 2 NADPH + 2 H+ (R00940, EC 1.5.1.3). Catalysed by dihydrofolate reductase: LCAZH_1375.

This pathway is Metabolic pathways - Lacticaseibacillus paracasei Zhang.
KEGG pathway lcz01100
